ethanol degradation II in an organism or community that the file does not name
Subsystem of BT (cumbof/muODE), a genome-scale metabolic model of an organism or community that the file does not name. It holds 46 reactions and 4 genes.

1. 2,5-dioxopentanoate:NADP+ 5-oxidoreductase (rxn00196_c0), EC 1.2.1.3
   H2O + NADP + 2,5-Dioxopentanoate <-> 2 H+ + NADPH + 2-Oxoglutarate  (cytosol)

2. Ethanol:NAD+ oxidoreductase (rxn00543_c0), EC 1.1.1.1
   NAD + Ethanol <-> H+ + NADH + Acetaldehyde  (cytosol)
   Genes: CP092641_1_1662

3. Acetaldehyde:NAD+ oxidoreductase (rxn00506_c0), EC 1.2.1.3
   H2O + NAD + Acetaldehyde -> 2 H+ + NADH + Acetate  (cytosol)

4. Acetate:CoA ligase (AMP-forming) (rxn00175_c0), EC 6.2.1.1
   ATP + CoA + Acetate -> H+ + AMP + PPi + Acetyl-CoA  (cytosol)
   Genes: CP092641_1_1648

5. ATP:acetate adenylyltransferase (rxn00226_c0), EC 6.2.1.1
   ATP + Acetate -> PPi + Acetyl adenylate  (cytosol)
   Genes: CP092641_1_1648

6. acetyl adenylate:CoA acetyltransferase (rxn00176_c0), EC 6.2.1.1
   CoA + Acetyl adenylate -> H+ + AMP + Acetyl-CoA  (cytosol)
   Genes: CP092641_1_1648

7. aldehyde dehydrogenase, putative / antiquitin, putative (rxn31363_c0), EC 1.2.1.3
   H2O + NADP + Acetaldehyde -> 2 H+ + NADPH + Acetate  (cytosol)

8. 3-aminopropanal:NAD+ oxidoreductase (rxn00653_c0), EC 1.2.1.3
   2 H+ + NADH + beta-Alanine <-> H2O + NAD + 3-Aminopropanal  (cytosol)

9. Glycerol:NAD+ oxidoreductase (rxn00763_c0), EC 1.1.1.21
   NAD + Glycerol <-> H+ + NADH + D-Glyceraldehyde  (cytosol)
   Genes: CP092641_1_1662 or CP092641_1_4116 or CP092641_1_533

10. D-Glyceraldehyde:NAD+ oxidoreductase (rxn01286_c0), EC 1.2.1.3
   H2O + NAD + D-Glyceraldehyde -> 2 H+ + NADH + Glycerate  (cytosol)

11. 4-Aminobutyraldehyde:NAD+ oxidoreductase (rxn01459_c0), EC 1.2.1.3
   H2O + NADP + 4-Aminobutanal -> 2 H+ + NADPH + GABA  (cytosol)

12. Retinol:NAD+ oxidoreductase (rxn01530_c0), EC 1.1.1.1
   NAD + Retinol <-> H+ + NADH + Retinal  (cytosol)
   Genes: CP092641_1_1662

13. (R)-Mevalonate:NAD+ oxidoreductase (rxn01608_c0), EC 1.1.1.1
   NADH + Mevaldate -> NAD + Mevalonic acid  (cytosol)
   Genes: CP092641_1_1662

14. Propane-1,3-diol:NAD+ 1-oxidoreductase (rxn01710_c0), EC 1.1.1.1
   H+ + NADH + Propanal <-> NAD + Optal  (cytosol)
   Genes: CP092641_1_1662

15. 4-aminobutanal:NAD+ 1-oxidoreductase (rxn01851_c0), EC 1.2.1.3
   H2O + NAD + 4-Aminobutanal -> 2 H+ + NADH + GABA  (cytosol)

16. Phenylethylalcohol:NAD+ oxidoreductase (rxn01902_c0), EC 1.1.1.1
   NAD + 2-phenylethanol <-> H+ + NADH + alpha-Tolualdehyde  (cytosol)
   Genes: CP092641_1_1662

17. Indole-3-acetaldehyde:NAD+ oxidoreductase (rxn01937_c0), EC 1.2.1.3
   H2O + NAD + Indoleacetaldehyde <-> 2 H+ + NADH + Indoleacetate  (cytosol)

18. 2-Propyn-1-al:NAD+ oxidoreductase (rxn02106_c0), EC 1.2.1.3
   H2O + NAD + 2-Propyn-1-al <-> 2 H+ + NADH + Propynoate  (cytosol)

19. D-Glucuronolactone:NAD+ oxidoreductase (rxn02122_c0), EC 1.2.1.3
   2 H2O + NAD + Glucurone -> 3 H+ + NADH + D-Glucarate  (cytosol)

20. 4-Trimethylammoniobutanal:NAD+ 1-oxidoreductase (rxn02350_c0), EC 1.2.1.3
   H2O + NAD + 4-Trimethylammoniobutanal <-> 2 H+ + NADH + gamma-butyrobetaine  (cytosol)

21. 3,4-Dihydroxyphenylacetaldehyde:NAD+ oxidoreductase (rxn02364_c0), EC 1.2.1.3
   H2O + NAD + Protocatechuatealdehyde <-> 2 H+ + NADH + Homoprotocatechuate  (cytosol)

22. (S)-Methylmalonate semialdehyde:NAD+ oxidoreductase (rxn02729_c0), EC 1.2.1.3
   H2O + NAD + 3-Oxo-2-methylpropanoate <-> 2 H+ + NADH + Methylmalonate  (cytosol)

23. Imidazole acetaldehyde:NAD+ oxidoreductase (rxn02853_c0), EC 1.2.1.3
   H2O + NAD + Imidazole acetaldehyde <-> 2 H+ + NADH + 4-Imidazoleacetate  (cytosol)

24. 4-Hydroxyphenylethanol:NAD+ oxidoreductase (rxn02996_c0), EC 1.1.1.1
   NAD + Tyrosol <-> H+ + NADH + 4-Hydroxyphenylacetaldehyde  (cytosol)
   Genes: CP092641_1_1662

25. rxn03282 (rxn03282_c0), EC 1.1.1.1
   NAD + 5beta-Cholestane-3alpha,7alpha,26-triol <-> H+ + NADH + 3alpha,7alpha-Dihydroxy-5beta-cholestan-26-al  (cytosol)
   Genes: CP092641_1_1662

26. 3alpha,7alpha-Dihydroxy-5beta-cholestan-26-al:NAD+ oxidoreductase (rxn03106_c0), EC 1.2.1.3
   H2O + NAD + 3alpha,7alpha-Dihydroxy-5beta-cholestan-26-al <-> 2 H+ + NADH + 3alpha,7alpha-Dihydroxy-5beta-cholestanate  (cytosol)

27. 3,4-Dihydroxyphenylethyleneglycol:NAD+ oxidoreductase (rxn03333_c0), EC 1.1.1.1
   NAD + 3,4-Dihydroxyphenylethyleneglycol <-> H+ + NADH + 3,4-Dihydroxymandelaldehyde  (cytosol)
   Genes: CP092641_1_1662

28. 3,4-Dihydroxymandelaldehyde:NAD+ oxidoreductase (rxn03335_c0), EC 1.2.1.3
   H2O + NAD + 3,4-Dihydroxymandelaldehyde <-> 2 H+ + NADH + Dihydroxymandelic acid  (cytosol)

29. 3-Methoxy-4-hydroxyphenylglycolaldehyde:NAD+ oxidoreductase (rxn03343_c0), EC 1.2.1.3
   H2O + NAD + 3-Methoxy-4-hydroxyphenylglycolaldehyde <-> 2 H+ + NADH + Vanillylmandelic acid  (cytosol)

30. 5-Hydroxyindoleacetaldehyde:NAD+ oxidoreductase (rxn03354_c0), EC 1.2.1.3
   H2O + NAD + 5-Hydroxyindoleacetaldehyde <-> 2 H+ + NADH + 5-Hydroxyindoleacetate  (cytosol)

31. N4-Acetylaminobutanal:NAD+ oxidoreductase (rxn03423_c0), EC 1.2.1.3
   H2O + NAD + N4-Acetylaminobutanal <-> 2 H+ + NADH + 4-Acetamidobutanoate  (cytosol)

32. Chloroacetaldehyde:NAD+ oxidoreductase (rxn03598_c0), EC 1.2.1.3
   H2O + NAD + 2-Chloroethanal <-> 2 H+ + NADH + Chloroacetic acid  (cytosol)

33. 3-Methylbutanol:NAD(P) oxidoreductase (rxn03955_c0), EC 1.1.1.1
   NAD + Isoamyl alcohol <-> H+ + NADH + 3-Methylbutanal  (cytosol)
   Genes: CP092641_1_1662

34. Aldehyde:NAD+ oxidoreductase (rxn04234_c0), EC 1.2.1.3
   H2O + NAD + Perillaldehyde <-> 2 H+ + NADH + Perillic acid  (cytosol)

35. 1-hydroxymethylnaphthalene:NAD+ oxidoreductase (rxn04726_c0), EC 1.1.1.1
   NAD + 1-Naphthalenemethanol <-> H+ + NADH + 1-Naphthaldehyde  (cytosol)
   Genes: CP092641_1_1662

36. (2-naphthyl)methanol:NAD+ oxidoreductase (rxn04736_c0), EC 1.1.1.1
   NAD + (2-Naphthyl)methanol <-> H+ + NADH + 2-Naphthaldehyde  (cytosol)
   Genes: CP092641_1_1662

37. Trichloroethanol:NAD+ oxidoreductase (rxn04908_c0), EC 1.1.1.1
   H+ + NADH + Chloral hydrate -> H2O + NAD + Trichloroethanol  (cytosol)
   Genes: CP092641_1_1662

38. 1-octanal dehydrogenase (NAD+) (rxn09975_c0), EC 1.2.1.3
   H2O + NAD + octanal <-> 2 H+ + NADH + octanoate  (cytosol)

39. fatty aldehyde dehydrogenase (rxn19124_c0), EC 1.2.1.3
   H2O + NAD + 1-Octanal <-> 2 H+ + NADH + octanoate  (cytosol)

40. alcophosphamide:NAD+ oxidoreductase (rxn11809_c0), EC 1.1.1.1
   H+ + NADH + Aldophosphamide <-> NAD + Alcophosphamide  (cytosol)
   Genes: CP092641_1_1662

41. 2-phenyl-1,3-propanediol monocarbamate:NAD+ oxidoreductase (rxn11834_c0), EC 1.1.1.1
   NAD + 2-Phenyl-1,3-propanediol monocarbamate <-> H+ + NADH + 3-Carbamoyl-2-phenylpropionaldehyde  (cytosol)
   Genes: CP092641_1_1662

42. 4-hydroxy-5-phenyltetrahydro-1,3-oxazin-2-one:NAD+ oxidoreductase (rxn11838_c0), EC 1.1.1.1
   NAD + 4-Hydroxy-5-phenyltetrahydro-1,3-oxazin-2-one <-> H+ + NADH + 5-Phenyl-1,3-oxazinane-2,4-dione  (cytosol)
   Genes: CP092641_1_1662

43. trans-3-Chloro-2-propene-1-ol:NAD+ oxidoreductase (rxn14054_c0), EC 1.1.1.1
   NAD + trans-3-Chloro-2-propene-1-ol <-> H+ + NADH + 3-Chloroallyl aldehyde  (cytosol)
   Genes: CP092641_1_1662

44. cis-3-Chloro-2-propene-1-ol:NAD+ oxidoreductase (rxn14089_c0), EC 1.1.1.1
   NAD + cis-3-Chloro-2-propene-1-ol <-> H+ + NADH + cis-3-Chloroallyl aldehyde  (cytosol)
   Genes: CP092641_1_1662

45. 3-Butyn-1-al:NAD+ oxidoreductase (rxn33160_c0), EC 1.2.1.3
   H2O + NAD + 3-Butyn-1-al <-> 2 H+ + NADH + 3-Butynoate  (cytosol)

46. ALDEHYDE DEHYDROGENASE (rxn38862_c0), EC 1.2.1.3
   H2O + NAD + 2-Oxopropanal -> Pyruvate + 2 H+ + NADH  (cytosol)